One subsystem of gapfilled_cpd00009_c0 (C-CoMP-STC/GEM-mit1002), a genome-scale metabolic model of an organism or community that the file does not name: 5 reactions and 4 genes.
The model file names no subsystems; reactions are grouped by the subsystem or pathway that their identifiers have in BiGG, VMH, KEGG or MetaCyc, so a group may be only a fragment of its pathway.

- NAD + CoA + 3-Oxopropanoate ⇌ NADH + CO2 + Acetyl-CoA in the cytosol. 3-Oxopropanoate:NAD+ oxidoreductase (decarboxylating, CoA-acetylating) (EC 1.2.1.18, 1.2.1.27), encoded by 3217.
- NADH + 2 H+ + beta-Alanine ⇌ H2O + NAD + 3-Aminopropanal in the cytosol. 3-aminopropanal:NAD+ oxidoreductase (EC 1.2.1.-, 1.2.1.19, 1.2.1.3), encoded by 517 or 3212.
- ATP + beta-Alanine + Pantoate → PPi + AMP + 2 H+ + PAN in the cytosol. (R)-Pantoate:beta-alanine ligase (AMP-forming) (EC 6.3.2.1), encoded by 3574.
- 2-Oxoglutarate + beta-Alanine ⇌ L-Glutamate + 3-Oxopropanoate in the cytosol. beta-alanine:2-oxoglutarate aminotransferase (EC 2.6.1.19, 2.6.1.55), no gene assigned.
- L-Alanine + 3-Oxopropanoate ⇌ Pyruvate + beta-Alanine in the cytosol. L-Alanine:3-oxopropanoate aminotransferase (EC 2.6.1.18), no gene assigned.

Genes: 3217, 517, 3212, 3574

Subsystem: beta-Alanine metabolism